One subsystem of unknown_taxon_SEED_model (freiburgermsu/CommScores), a genome-scale metabolic model of an organism or community that the file does not name: 18 reactions and 34 genes.
The model file names no subsystems; reactions are grouped by the subsystem or pathway that their identifiers have in BiGG, VMH, KEGG or MetaCyc, so a group may be only a fragment of its pathway.

reaction | equation | compartment | EC | gene rule | PMID
NAD+ phosphohydrolase | H2O + NAD => AMP + 2 H+ + Nicotinamide ribonucleotide | cytosol | 3.6.1.22, 3.6.1.9 | CF_S4_assembly.RAST.CDS.4547 or CF_S4_assembly.RAST.CDS.4547_mRNA | -
Nicotinamide ribonucleotide phosphohydrolase | H2O + Nicotinamide ribonucleotide => Phosphate + N-Ribosylnicotinamide | cytosol | 3.1.3.5 | CF_S4_assembly.RAST.CDS.1202 or CF_S4_assembly.RAST.CDS.3641 or CF_S4_assembly.RAST.CDS.3321 | -
N-Ribosylnicotinamide:orthophosphate ribosyltransferase | Phosphate + N-Ribosylnicotinamide <=> H+ + Nicotinamide + Ribose 1-phosphate | cytosol | 2.4.2.1 | CF_S4_assembly.RAST.CDS.2437 or CF_S4_assembly.RAST.CDS.2437_mRNA | -
Nicotinamide amidohydrolase | H2O + Nicotinamide => NH3 + Niacin | cytosol | 3.5.1.19, 3.5.1.4 | CF_S4_assembly.RAST.CDS.3413 or CF_S4_assembly.RAST.CDS.3413_mRNA | -
nicotinic acid mononucleotide pyrophosphorylase | H2O + ATP + PRPP + Niacin => ADP + Phosphate + PPi + H+ + Nicotinate ribonucleotide | cytosol | 2.4.2.11, 6.3.4.21 | CF_S4_assembly.RAST.CDS.1670 or CF_S4_assembly.RAST.CDS.1670_mRNA | -
Nicotinate D-ribonucleotide phosphohydrolase | H2O + Nicotinate ribonucleotide => Phosphate + Nicotinate D-ribonucleoside | cytosol | 3.1.3.5 | CF_S4_assembly.RAST.CDS.1202 or CF_S4_assembly.RAST.CDS.3321 or (CF_S4_assembly.RAST.CDS.3321 or CF_S4_assembly.RAST.CDS.3932 or CF_S4_assembly.RAST.CDS.3932_mRNA or CF_S4_assembly.RAST.CDS.3961) | -
Nicotinate D-ribonucleoside:orthophosphate ribosyltransferase | Phosphate + Nicotinate D-ribonucleoside <=> H+ + Niacin + Ribose 1-phosphate | cytosol | 2.4.2.1 | CF_S4_assembly.RAST.CDS.2437 or CF_S4_assembly.RAST.CDS.2437_mRNA | -
Nicotinate D ribonucleotide diphosphate phosphoribosyltransferase | PPi + Nicotinate ribonucleotide <=> PRPP + Niacin | cytosol | 2.4.2.11 | CF_S4_assembly.RAST.CDS.1670 or CF_S4_assembly.RAST.CDS.1670_mRNA | -
Nicotinate nucleotide pyrophosphate phosphoribosyltransferase carboxylating | H+ + PRPP + Quinolinate => CO2 + PPi + Nicotinate ribonucleotide | cytosol | 2.4.2.19 | CF_S4_assembly.RAST.CDS.2323 or CF_S4_assembly.RAST.CDS.2323_mRNA | -
Nicotinamide-D-ribonucleotide amidohydrolase | H2O + Nicotinamide ribonucleotide <=> NH3 + Nicotinate ribonucleotide | cytosol | 3.5.1.42 | CF_S4_assembly.RAST.CDS.3812 or CF_S4_assembly.RAST.CDS.3812_mRNA | -
ATP:nicotinamide-nucleotide adenylyltransferase | ATP + Nicotinate ribonucleotide <=> PPi + Deamido-NAD | cytosol | 2.7.7.1, 2.7.7.18 | CF_S4_assembly.RAST.CDS.1442 or CF_S4_assembly.RAST.CDS.1442_mRNA | -
deamido NAD plus ammonia ligase AMP forming | ATP + NH3 + Deamido-NAD => NAD + PPi + AMP + 2 H+ | cytosol | 6.3.1.5, 6.3.5.1 | CF_S4_assembly.RAST.CDS.3375 or CF_S4_assembly.RAST.CDS.3375_mRNA | -
ATP:N-ribosylnicotinamide 5'-phosphotransferase | ATP + N-Ribosylnicotinamide => ADP + H+ + Nicotinamide ribonucleotide | cytosol | 2.7.1.22 | CF_S4_assembly.RAST.CDS.2432 | -
ATP:nicotinamide-nucleotide adenylyltransferase | ATP + Nicotinamide ribonucleotide => NAD + PPi | cytosol | 2.7.7.1, 2.7.7.18 | (CF_S4_assembly.RAST.CDS.1442 or CF_S4_assembly.RAST.CDS.1442_mRNA) or CF_S4_assembly.RAST.CDS.2432 | -
NADPH:NAD+ oxidoreductase (B-specific) | NAD + NADPH => NADH + NADP | cytosol | 1.6.1.1, 1.6.1.2, 1.6.1.3 | (CF_S4_assembly.RAST.CDS.3210 or CF_S4_assembly.RAST.CDS.3210_mRNA) or (CF_S4_assembly.RAST.CDS.803 and CF_S4_assembly.RAST.CDS.803 and (CF_S4_assembly.RAST.CDS.804 or CF_S4_assembly.RAST.CDS.804_mRNA)) | -
ATP:NAD+ 2'-phosphotransferase | ATP + NAD <=> NADP + ADP + H+ | cytosol | 2.7.1.23 | CF_S4_assembly.RAST.CDS.4648 or CF_S4_assembly.RAST.CDS.4648_mRNA | -
L aspartate oxygen oxidoreductase | O2 + L-Aspartate => H2O2 + H+ + Iminoaspartate | cytosol | 1.4.3.16 | CF_S4_assembly.RAST.CDS.4172 or CF_S4_assembly.RAST.CDS.4172_mRNA | -
glycerone phosphate iminosuccinate alkyltransferase cyclizing | Glycerone-phosphate + Iminoaspartate => 2 H2O + Phosphate + Quinolinate | cytosol | 2.5.1.72 | CF_S4_assembly.RAST.CDS.4702 or CF_S4_assembly.RAST.CDS.4702_mRNA | -

Genes: CF_S4_assembly.RAST.CDS.4702, CF_S4_assembly.RAST.CDS.4702_mRNA, CF_S4_assembly.RAST.CDS.1202, CF_S4_assembly.RAST.CDS.3321, CF_S4_assembly.RAST.CDS.3932, CF_S4_assembly.RAST.CDS.3932_mRNA, CF_S4_assembly.RAST.CDS.3961, CF_S4_assembly.RAST.CDS.3641, CF_S4_assembly.RAST.CDS.3812, CF_S4_assembly.RAST.CDS.3812_mRNA, CF_S4_assembly.RAST.CDS.2323, CF_S4_assembly.RAST.CDS.2323_mRNA, CF_S4_assembly.RAST.CDS.3413, CF_S4_assembly.RAST.CDS.3413_mRNA, CF_S4_assembly.RAST.CDS.1442, CF_S4_assembly.RAST.CDS.1442_mRNA, CF_S4_assembly.RAST.CDS.2437, CF_S4_assembly.RAST.CDS.2437_mRNA, CF_S4_assembly.RAST.CDS.2432, CF_S4_assembly.RAST.CDS.1670, CF_S4_assembly.RAST.CDS.1670_mRNA, CF_S4_assembly.RAST.CDS.4547, CF_S4_assembly.RAST.CDS.4547_mRNA, CF_S4_assembly.RAST.CDS.3210, CF_S4_assembly.RAST.CDS.3210_mRNA, CF_S4_assembly.RAST.CDS.803, CF_S4_assembly.RAST.CDS.804, CF_S4_assembly.RAST.CDS.804_mRNA, CF_S4_assembly.RAST.CDS.4648, CF_S4_assembly.RAST.CDS.4648_mRNA, CF_S4_assembly.RAST.CDS.4172, CF_S4_assembly.RAST.CDS.4172_mRNA, CF_S4_assembly.RAST.CDS.3375, CF_S4_assembly.RAST.CDS.3375_mRNA

Subsystem: Nicotinate and nicotinamide metabolism